Galactitol and Galactonate Degradation (SMP0406172)

Organism: Bradyrhizobium japonicum USDA 6
Category: Metabolite Pathway / Metabolic
Propagated by homology from SMP0000840

Summary
Escherichia coli can solely use D-galactonate as a carbon and energy source. The initial step, after the transport of galactonic acid into the cell is the dehydration of D-galactonate to 2-dehydro-3-deoxy-D-galactonate by D-galactonate dehydratase. Subsequent phosphorylation by 2-dehydro-3-deoxygalactonate kinase and aldol cleavage by 2-oxo-3-deoxygalactonate 6-phosphate aldolase produces pyruvate and D-glyceraldehyde-3-phosphate, which enter central metabolism. Galactitol can also be utilized by E. coli K-12 as the sole source of carbon and energy. Each enters the cell via a specific phosphotransferase system, so the first intracellular species is D-galactitol-1-phosphate or D-galactitol-6-phosphate, which are identical. This sugar alcohol phosphate becomes the substrate for a dehydrogenase that oxidizes its 2-alcohol group to a keto group. Galactitol-1-phosphate is dehydrogenated to tagatose-6-phosphate which is then acted on by a kinase and an aldose and eventually is converted to glycolysis intermediates.